One subsystem of SRR9205621.asm1 (Gibbons-Lab/2021_microbiome_course_data), a genome-scale metabolic model of an organism or community that the file does not name: 69 reactions and 2 genes.
The model file names no subsystems; reactions are grouped by the subsystem or pathway that their identifiers have in BiGG, VMH, KEGG or MetaCyc, so a group may be only a fragment of its pathway.

1. D Glycerate 2 phosphate transport via diffusion extracellular to periplasm
   D-Glycerate 2-phosphate [extracellular space] <-> D-Glycerate 2-phosphate [periplasm]

2. 3AMP transport via diffusion (extracellular to periplasm)
   3 AMP [extracellular space] <-> 3 AMP [periplasm]

3. 3CMP transport via diffusion (extracellular to periplasm)
   3 CMP [extracellular space] <-> 3 CMP [periplasm]

4. 3GMP transport via diffusion (extracellular to periplasm)
   Guanosine 3 phosphate [extracellular space] <-> Guanosine 3 phosphate [periplasm]

5. LalaDgluMdap (tripeptide) transport via diffusion (extracellular to periplasm)
   L-alanine-D-glutamate-meso-2,6-diaminoheptanedioate [extracellular space] <-> L-alanine-D-glutamate-meso-2,6-diaminoheptanedioate [periplasm]

6. 3 Phospho D glycerate transport via diffusion extracellular to periplasm
   3-Phospho-D-glycerate [extracellular space] <-> 3-Phospho-D-glycerate [periplasm]

7. 3UMP transport via diffusion (extracellular to periplasm)
   3 UMP [extracellular space] <-> 3 UMP [periplasm]

8. N-Acetyl-D-glucosamine transport via diffusion (extracellular to periplasm)
   N-Acetyl-D-glucosamine [extracellular space] <-> N-Acetyl-D-glucosamine [periplasm]

9. N-acetylmuramate transport via diffusion (extracellular to periplasm)
   N-Acetylmuramate [extracellular space] -> N-Acetylmuramate [periplasm]

10. L-alanine transport via diffusion (extracellular to periplasm)
   L-Alanine [extracellular space] <-> L-Alanine [periplasm]

11. GlcNAc-anhMurNAc transport via diffusion (extracellular to periplasm)
   N-Acetyl-D-glucosamine(anhydrous)N-Acetylmuramic acid [extracellular space] <-> N-Acetyl-D-glucosamine(anhydrous)N-Acetylmuramic acid [periplasm]

12. L-asparagine transport via diffusion (extracellular to periplasm)
   L-Asparagine [extracellular space] <-> L-Asparagine [periplasm]

13. Cadmium (Cd+2) transport via diffusion (extracellular to periplasm)
   Cadmium [extracellular space] <-> Cadmium [periplasm]

14. Choline transport via diffusion (extracellular to periplasm)
   Choline [extracellular space] <-> Choline [periplasm]

15. Cellobiose transport transport via diffusion extracellular to periplasm
   Cellobiose [extracellular space] <-> Cellobiose [periplasm]

16. Chloramphenicol transport via diffusion (extracellular to periplasm)
   Chloramphenicol [extracellular space] <-> Chloramphenicol [periplasm]

17. CO2 transport via diffusion (extracellular to periplasm)
   CO2 [extracellular space] <-> CO2 [periplasm]
   Genes: none (spontaneous)

18. Decanoate transport via diffusion (extracellular to periplasm)
   Decanoate (n-C10:0) [extracellular space] <-> Decanoate (n-C10:0) [periplasm]

19. Deoxyguanosine transport via diffusion (extracellular to periplasm)
   Deoxyguanosine [extracellular space] <-> Deoxyguanosine [periplasm]

20. Deoxyinosine transport via diffusion (extracellular to periplasm)
   Deoxyinosine [extracellular space] <-> Deoxyinosine [periplasm]

21. Doxorubicin transport via diffusion (extracellular to periplasm)
   Doxorubicin [extracellular space] <-> Doxorubicin [periplasm]

22. Fructose 6-phosphate transport via diffusion (extracellular to periplasm)
   D-Fructose 6-phosphate [extracellular space] <-> D-Fructose 6-phosphate [periplasm]

23. Iron (II) transport via diffusion (extracellular to periplasm)
   Fe2+ [extracellular space] <-> Fe2+ [periplasm]
   Genes: k141_58_44

24. D-fructose transport via diffusion (extracellular to periplasm)
   D-Fructose [extracellular space] <-> D-Fructose [periplasm]

25. Fusidic acid transport via diffusion (extracellular to periplasm)
   Fusidic acid [extracellular space] <-> Fusidic acid [periplasm]

26. Glucose 6-phosphate transport via diffusion (extracellular to periplasm)
   D-Glucose 6-phosphate [extracellular space] <-> D-Glucose 6-phosphate [periplasm]

27. Beta D-galactose transport via diffusion (extracellular to periplasm)
   Beta D-Galactose [extracellular space] <-> Beta D-Galactose [periplasm]

28. D-galactose transport via diffusion (extracellular to periplasm)
   D-Galactose [extracellular space] <-> D-Galactose [periplasm]

29. D-glucosamine 6-phosphate transport via diffusion (extracellular to periplasm)
   D-Glucosamine 6-phosphate [extracellular space] <-> D-Glucosamine 6-phosphate [periplasm]

30. D-glucuronat transport via diffusion (extracellular to periplasm)
   D-Glucuronate [extracellular space] <-> D-Glucuronate [periplasm]

31. L-glutamine transport via diffusion (extracellular to periplasm)
   L-Glutamine [extracellular space] <-> L-Glutamine [periplasm]

32. Glycine betaine transport via diffusion (extracellular to periplasm)
   Glycine betaine [extracellular space] <-> Glycine betaine [periplasm]

33. Hydrogen peroxide transport via diffusion (external)
   Hydrogen peroxide [extracellular space] <-> Hydrogen peroxide [periplasm]
   Genes: none (spontaneous)

34. H2O transport via diffusion (extracellular to periplasm)
   H2O [extracellular space] <-> H2O [periplasm]
   Genes: none (spontaneous)

35. Hexanoate transport via diffusion (extracellular to periplasm)
   Hexanoate (n-C6:0) [extracellular space] <-> Hexanoate (n-C6:0) [periplasm]

36. L-isoleucine transport via diffusion (extracellular to periplasm)
   L-Isoleucine [extracellular space] <-> L-Isoleucine [periplasm]

37. Indole transport via diffusion (extracellular to periplasm)
   Indole [extracellular space] <-> Indole [periplasm]

38. L-alanyl-L-glutamate transport via diffusion (extracellular to periplasm)
   L-alanine-L-glutamate [extracellular space] <-> L-alanine-L-glutamate [periplasm]

39. L-lysine transport via diffusion (extracellular to periplasm)
   L-Lysine [extracellular space] <-> L-Lysine [periplasm]

40. L-Lyxose transport via diffusion (extracellular to periplasm)
   L-Lyxose [extracellular space] <-> L-Lyxose [periplasm]

41. Mannose 6-phosphate transport via diffusion (extracellular to periplasm)
   D-Mannose 6-phosphate [extracellular space] <-> D-Mannose 6-phosphate [periplasm]

42. Methanol transport via diffusion (extracellular to periplasm)
   Methanol [extracellular space] <-> Methanol [periplasm]
   Genes: none (spontaneous)

43. L-methionine transport via diffusion (extracellular to periplasm)
   L-Methionine [extracellular space] <-> L-Methionine [periplasm]

44. Magnesium (Mg+2) transport via diffusion (extracellular to periplasm)
   Magnesium [extracellular space] <-> Magnesium [periplasm]

45. Mannitol transport via diffusion (extracellular to periplasm)
   D-Mannitol [extracellular space] <-> D-Mannitol [periplasm]

46. Nitrious oxide transport via diffusion (extracellular to periplasm)
   Nitrous oxide [extracellular space] <-> Nitrous oxide [periplasm]

47. Ammonia transport via diffusion (extracellular to periplasm)
   Ammonium [extracellular space] <-> Ammonium [periplasm]
   Genes: none (spontaneous)

48. Oxygen transport via diffusion (extracellular to periplasm)
   O2 [extracellular space] <-> O2 [periplasm]
   Genes: none (spontaneous)

49. Octanoate transport via diffusion (extracellular to periplasm)
   Octanoate (n-C8:0) [extracellular space] <-> Octanoate (n-C8:0) [periplasm]

50. Phenethylacetaldehyde transport via diffusion (extracellular to periplasm)
   Phenylacetaldehyde [extracellular space] <-> Phenylacetaldehyde [periplasm]

51. Phenethylamine transport via diffusion (extracellular to periplasm)
   Phenethylamine [extracellular space] <-> Phenethylamine [periplasm]

52. Phosphoenolpyruvate transport via diffusion extracellular to periplasm
   Phosphoenolpyruvate [extracellular space] <-> Phosphoenolpyruvate [periplasm]

53. Phosphate transport via diffusion (extracellular to periplasm)
   Phosphate [extracellular space] <-> Phosphate [periplasm]

54. Phosphonate transport via diffusion (extracellular to periplasm)
   Phosphonate [extracellular space] <-> Phosphonate [periplasm]

55. L-Prolinylglycine transport via diffusion (extracellular to periplasm)
   L-Prolinylglycine [extracellular space] <-> L-Prolinylglycine [periplasm]

56. Phospho-L-serine transport via diffusion (extracellular to periplasm)
   O-Phospho-L-serine [extracellular space] <-> O-Phospho-L-serine [periplasm]

57. Putrescine transport via diffusion (extracellular to periplasm)
   Putrescine [extracellular space] <-> Putrescine [periplasm]

58. L-rhamnose transport via diffusion (extracellular to periplasm)
   L-Rhamnose [extracellular space] <-> L-Rhamnose [periplasm]

59. Sulfite transport via diffusion (extracellular to periplasm)
   Sulfite [extracellular space] <-> Sulfite [periplasm]

60. Sulfate transport via diffusion (extracellular to periplasm)
   Sulfate [extracellular space] <-> Sulfate [periplasm]
   Genes: k141_15_6

61. Spermidine transport via diffusion (extracellular to periplasm)
   Spermidine [extracellular space] <-> Spermidine [periplasm]

62. Tetrathionate transport via diffusion extracellular to periplasm
   Tetrathionate [extracellular space] <-> Tetrathionate [periplasm]

63. Thymidine transport via diffusion (extracellular to periplasm)
   Thymidine [extracellular space] <-> Thymidine [periplasm]

64. Phospho-L-threonine transport via diffusion (extracellular to periplasm)
   L-Threonine O-3-phosphate [extracellular space] <-> L-Threonine O-3-phosphate [periplasm]

65. Tetracycline transport via diffusion (extracellular to periplasm)
   Tetracycline [extracellular space] <-> Tetracycline [periplasm]

66. UDPglucose transport via diffusion (extracellular to periplasm)
   UDPglucose [extracellular space] <-> UDPglucose [periplasm]

67. L-valine transport via diffusion (extracellular to periplasm)
   L-Valine [extracellular space] <-> L-Valine [periplasm]

68. Xanthosine transport via diffusion (extracellular to periplasm)
   Xanthosine [extracellular space] <-> Xanthosine [periplasm]

69. D-xylose transport via diffusion (extracellular to periplasm)
   D-Xylose [extracellular space] <-> D-Xylose [periplasm]

Genes: k141_58_44, k141_15_6

Subsystem: Transport, Outer Membrane Porin